A KEGG organism pathway
Organism: Synechocystis sp. PCC 6803 PCC-P (Prokaryotes > Bacteria > Cyanobacteriota > Synechocystis)
The steps and any description are KEGG's general ones. This genome's genes are matched to them by orthology.

## Interactions and regulation (reference wiring, genes placed by orthology)
  Key: -> activation, -| inhibition, => induced expression, =| repressed expression, --- binding, -+- dissociation, ..> indirect effect, -/- lost interaction, ... state change.
  slr0821/ssr1527 --- moeB
  slr0821/ssr1527 -> moaE
  nifS -> moeB

## Genes
  nifS (SYNPCCP_0100): NifS protein [K04487; EC 2.8.1.7]
  nifS (SYNPCCP_2143): NifS protein [K04487; EC 2.8.1.7]
  mnmA (SYNPCCP_1230): tRNA (5-methylaminomethyl-2-thiouridylate)-methyltransferase [K00566; EC 2.8.1.13]
  moaE (SYNPCCP_2489): molybdopterin (MPT) converting factor, subunit2 [K03635; EC 2.8.1.12]
  moaA (SYNPCCP_2486): molybdenum cofactor biosynthesis protein A [K03639; EC 4.1.99.22]
  slr0821 (SYNPCCP_1560): hypothetical protein [K03636]
  ssr1527 (SYNPCCP_2488): hypothetical protein [K03636]
  moeB (SYNPCCP_1863): molybdopterin biosynthesis protein MoeB [K21147; EC 2.7.7.80, 2.7.7.-, 2.8.1.11, 2.8.1.-]
  moaC (SYNPCCP_2487): molybdenum cofactor biosynthesis protein C [K03637; EC 4.6.1.17]
  ycf40 (SYNPCCP_2300): hypothetical protein [K03154]

Name of this pathway: Sulfur relay system - Synechocystis sp. PCC 6803 PCC-P
KEGG pathway syq04122
Class: Genetic Information Processing > Folding, sorting and degradation
